One subsystem of 382_genome (pavan-kumar-s/community_modelling), a genome-scale metabolic model of an organism or community that the file does not name: 24 reactions and 16 genes.

- H2O + NADP + 2,5-Dioxopentanoate ⇌ 2 H+ + 2-Oxoglutarate + NADPH in the cytosol. 2,5-dioxopentanoate:NADP+ 5-oxidoreductase (EC 1.2.1.3, 1.1.1.70), encoded by NODE_1_2304621_2303086 or NODE_1_3634426_3632957 or NODE_1_39942_41363 or NODE_1_1273578_1275023 or NODE_1_16420_17856 or NODE_1_124058_122715.
- H2O + NAD + Acetaldehyde → 2 H+ + NADH + Acetate in the cytosol. Acetaldehyde:NAD+ oxidoreductase (EC 1.2.1.3, 1.1.1.70), encoded by NODE_1_2304621_2303086 or NODE_1_3634426_3632957 or NODE_1_39930_41360 or NODE_1_1273566_1275023 or NODE_1_16390_17853 or NODE_1_124118_122715.
- 2 H+ + NADH + beta-Alanine ⇌ H2O + NAD + 3-Aminopropanal in the cytosol. 3-aminopropanal:NAD+ oxidoreductase (EC 1.2.1.19, 1.5.1.35), encoded by NODE_1_2304621_2303086 or NODE_1_3634426_3632957 or NODE_1_39930_41360 or NODE_1_1273566_1275023 or NODE_1_16390_17853 or NODE_1_124118_122715.
- H2O + NAD + D-Glyceraldehyde → 2 H+ + NADH + Glycerate in the cytosol. D-Glyceraldehyde:NAD+ oxidoreductase (EC 1.2.1.3, 1.1.1.70), encoded by NODE_1_2304621_2303086 or NODE_1_3634426_3632957 or NODE_1_39942_41363 or NODE_1_1273578_1275023 or NODE_1_16420_17856.
- H2O + NADP + 4-Aminobutanal → 2 H+ + NADPH + GABA in the cytosol. 4-Aminobutyraldehyde:NAD+ oxidoreductase (EC 1.2.1.3, 1.1.1.70), encoded by NODE_1_2304621_2303086 or NODE_1_3634426_3632957 or NODE_1_39942_41363 or NODE_1_1273578_1275023 or NODE_1_16420_17856.
- H2O + NAD + 4-Aminobutanal → 2 H+ + NADH + GABA in the cytosol. 4-aminobutanal:NAD+ 1-oxidoreductase (EC 1.2.1.19, 1.5.1.35), encoded by NODE_1_2304621_2303086 or NODE_1_3634426_3632957 or NODE_1_39942_41363 or NODE_1_1273578_1275023 or NODE_1_16420_17856.
- H2O + NAD + Indoleacetaldehyde ⇌ 2 H+ + NADH + Indoleacetate in the cytosol. Indole-3-acetaldehyde:NAD+ oxidoreductase (EC 1.2.1.3, 1.1.1.70), encoded by NODE_1_2304621_2303086 or NODE_1_3634426_3632957 or NODE_1_39942_41363 or NODE_1_1273578_1275023 or NODE_1_16420_17856.
- H2O + NAD + 2-Propyn-1-al ⇌ 2 H+ + NADH + Propynoate in the cytosol. 2-Propyn-1-al:NAD+ oxidoreductase (EC 1.2.1.3, 1.1.1.70), encoded by NODE_1_2304621_2303086 or NODE_1_3634426_3632957 or NODE_1_39942_41363 or NODE_1_1273578_1275023 or NODE_1_16420_17856.
- 2 H2O + NAD + Glucurone → 3 H+ + NADH + D-Glucarate in the cytosol. D-Glucuronolactone:NAD+ oxidoreductase (EC 1.2.1.3, 1.1.1.70), encoded by NODE_1_2304621_2303086 or NODE_1_3634426_3632957 or NODE_1_39942_41363 or NODE_1_1273578_1275023 or NODE_1_16420_17856.
- H2O + NAD + 4-Trimethylammoniobutanal ⇌ 2 H+ + NADH + gamma-butyrobetaine in the cytosol. 4-Trimethylammoniobutanal:NAD+ 1-oxidoreductase (EC 1.2.1.3, 1.1.1.70), encoded by NODE_1_2304621_2303086 or NODE_1_39921_41357 or NODE_1_3634426_3632957 or NODE_1_1273578_1275023 or NODE_1_124061_122715 or NODE_1_16420_17856.
- H2O + NAD + Protocatechuatealdehyde ⇌ 2 H+ + NADH + Homoprotocatechuate in the cytosol. 3,4-Dihydroxyphenylacetaldehyde:NAD+ oxidoreductase (EC 1.2.1.3, 1.1.1.70), encoded by NODE_1_2304621_2303086 or NODE_1_3634432_3632990 or NODE_1_39939_41363 or NODE_1_1273566_1275023 or NODE_1_16390_17853 or NODE_1_124088_122718.
- H2O + NAD + 3-Oxo-2-methylpropanoate ⇌ 2 H+ + NADH + Methylmalonate in the cytosol. (S)-Methylmalonate semialdehyde:NAD+ oxidoreductase (EC 1.2.1.3, 1.1.1.70), encoded by NODE_1_2304621_2303086 or NODE_1_3634426_3632957 or NODE_1_39942_41363 or NODE_1_1273578_1275023 or NODE_1_16420_17856.
- NAD + Perillyl alcohol ⇌ H+ + NADH + Perillaldehyde in the cytosol. Perillyl-alcohol:NAD+ oxidoreductase (EC 1.1.1.144), encoded by NODE_1_1507756_1506449.
- H2O + NAD + Perillaldehyde ⇌ 2 H+ + NADH + Perillic acid in the cytosol. Aldehyde:NAD+ oxidoreductase (EC 1.2.1.3, 1.1.1.70), encoded by NODE_1_2304621_2303086 or NODE_1_3634426_3632957 or NODE_1_39942_41363 or NODE_1_1273578_1275023 or NODE_1_16420_17856.
- H2O + NAD + Imidazole acetaldehyde ⇌ 2 H+ + NADH + 4-Imidazoleacetate in the cytosol. Imidazole acetaldehyde:NAD+ oxidoreductase (EC 1.2.1.3, 1.1.1.70), encoded by NODE_1_2304621_2303086 or NODE_1_3634426_3632957 or NODE_1_39942_41363 or NODE_1_1273578_1275023 or NODE_1_16420_17856.
- H2O + NAD + 3alpha,7alpha-Dihydroxy-5beta-cholestan-26-al ⇌ 2 H+ + NADH + 3alpha,7alpha-Dihydroxy-5beta-cholestanate in the cytosol. 3alpha,7alpha-Dihydroxy-5beta-cholestan-26-al:NAD+ oxidoreductase (EC 1.2.1.3, 1.1.1.70), encoded by NODE_1_2304621_2303086 or NODE_1_3634426_3632957 or NODE_1_39942_41363 or NODE_1_1273578_1275023 or NODE_1_16420_17856.
- H2O + NAD + 3,4-Dihydroxymandelaldehyde ⇌ 2 H+ + NADH + Dihydroxymandelic acid in the cytosol. 3,4-Dihydroxymandelaldehyde:NAD+ oxidoreductase (EC 1.2.1.3, 1.1.1.70), encoded by NODE_1_2304621_2303086 or NODE_1_3634426_3632957 or NODE_1_39930_41360 or NODE_1_1273566_1275023 or NODE_1_16390_17853 or NODE_1_124118_122715.
- H2O + NAD + 3-Methoxy-4-hydroxyphenylglycolaldehyde ⇌ 2 H+ + NADH + Vanillylmandelic acid in the cytosol. 3-Methoxy-4-hydroxyphenylglycolaldehyde:NAD+ oxidoreductase (EC 1.2.1.3, 1.1.1.70), encoded by NODE_1_2304621_2303086 or NODE_1_3634426_3632957 or NODE_1_39930_41360 or NODE_1_1273566_1275023 or NODE_1_16390_17853 or NODE_1_124118_122715.
- H2O + NAD + 5-Hydroxyindoleacetaldehyde ⇌ 2 H+ + NADH + 5-Hydroxyindoleacetate in the cytosol. 5-Hydroxyindoleacetaldehyde:NAD+ oxidoreductase (EC 1.2.1.3, 1.1.1.70), encoded by NODE_1_2304621_2303086 or NODE_1_3634426_3632957 or NODE_1_39942_41363 or NODE_1_1273578_1275023 or NODE_1_16420_17856.
- H2O + NAD + N4-Acetylaminobutanal ⇌ 2 H+ + NADH + 4-Acetamidobutanoate in the cytosol. N4-Acetylaminobutanal:NAD+ oxidoreductase (EC 1.2.1.3, 1.1.1.70), encoded by NODE_1_2304621_2303086 or NODE_1_3634426_3632957 or NODE_1_39942_41363 or NODE_1_1273578_1275023 or NODE_1_16420_17856.
- H2O + NAD + 2-Chloroethanal ⇌ 2 H+ + NADH + Chloroacetic acid in the cytosol. Chloroacetaldehyde:NAD+ oxidoreductase (EC 1.2.1.3, 1.1.1.70), encoded by NODE_1_2304621_2303086 or NODE_1_3634426_3632957 or NODE_1_39942_41363 or NODE_1_1273578_1275023 or NODE_1_16420_17856.
- H2O + NAD + octanal ⇌ 2 H+ + NADH + octanoate in the cytosol. 1-octanal dehydrogenase (NAD+) (EC 1.2.1.3, 1.1.1.70), encoded by NODE_1_2304621_2303086 or NODE_1_3634426_3632957 or NODE_1_39942_41363 or NODE_1_1273578_1275023 or NODE_1_16420_17856.
- H2O + NAD + 1-Octanal ⇌ 2 H+ + NADH + octanoate in the cytosol. fatty aldehyde dehydrogenase (EC 1.2.1.3, 1.1.1.70), encoded by NODE_1_2304621_2303086 or NODE_1_3634426_3632957 or NODE_1_39942_41363 or NODE_1_1273578_1275023 or NODE_1_16420_17856.
- H2O + NAD + 3-Butyn-1-al ⇌ 2 H+ + NADH + 3-Butynoate in the cytosol. 3-Butyn-1-al:NAD+ oxidoreductase (EC 1.2.1.3, 1.1.1.70), encoded by NODE_1_2304621_2303086 or NODE_1_3634426_3632957 or NODE_1_39942_41363 or NODE_1_1273578_1275023 or NODE_1_16420_17856.

Subsystem: limonene degradation IV (anaerobic)